Cardiolipin Biosynthesis CL(14:1(9Z)/14:1(11Z)/20:0/22:1(11Z)) (PW010505)

Organism: Saccharomyces cerevisiae S288C
Source: YMDB

Reactions of these enzymes among the pathway's metabolites
1. CDP-DG(16:0/16:0) + Glycerol 3-phosphate => PGP(16:0/16:0) + hydron + Cytidine monophosphate; enzyme: CDP-diacylglycerol--glycerol-3-phosphate 3-phosphatidyltransferase (PGS1)
2. PGP(16:0/16:0) + water => phosphate + PG(16:0/16:0); enzyme: Phosphatidylglycerophosphatase GEP4, mitochondrial (GEP4)
3. PG(16:0/16:0) + CDP-DG(16:0/16:0) => Cytidine monophosphate + Hydrogen Ion + CL(14:1(9Z)/14:1(11Z)/20:0/22:1(11Z)); enzyme: Cardiolipin synthase (CRD1)
4. CL(14:1(9Z)/14:1(11Z)/20:0/22:1(11Z)) => 1-MLCL(0:0/16:0/16:0/16:0); enzyme: Cld1p (N1P9W4)
5. PA(14:1(9Z)/14:1(11Z)) + Hydrogen Ion + Cytidine triphosphate => Pyrophosphate + CDP-DG(14:1(9Z)/14:1(11Z)); enzyme: Phosphatidate cytidylyltransferase (CDS1), Phosphatidate cytidylyltransferase, mitochondrial (TAM41)
6. CDP-DG(14:1(9Z)/14:1(11Z)) + Glycerol 3-phosphate => PGP(16:0/16:0) + Hydrogen Ion + Cytidine monophosphate; enzyme: CDP-diacylglycerol--glycerol-3-phosphate 3-phosphatidyltransferase (PGS1)
7. 2-MLCL(16:0/16:0/16:0/0:0) => CL(14:1(9Z)/14:1(11Z)/20:0/22:1(11Z)); enzyme: Taz1p (N1NWI7)

Proteins
Probable 1-acyl-sn-glycerol-3-phosphate acyltransferase (SLC1, YDL052C, P33333); Glycerol-3-phosphate O-acyltransferase 1 (GPT1, YBL011W, P32784); Glycerol-3-phosphate O-acyltransferase 2 (GPT2, YKR067W, P36148); Lysophospholipid acyltransferase (ALE1, YOR175C, Q08548); CDP-diacylglycerol--glycerol-3-phosphate 3-phosphatidyltransferase (PGS1, YCL004W, P25578); Phosphatidate cytidylyltransferase (CDS1, YBR029C, P38221); Cardiolipin synthase (CRD1, YDL142C, Q07560); Lipase 5 (TGL5, YOR081C, Q12043); Lipase 4 (TGL4, YKR089C, P36165); Phosphatidylglycerophosphatase GEP4, mitochondrial (GEP4, YHR100C, P38812); Taz1p (N1NWI7); Cld1p (N1P9W4); Mitochondrial distribution and morphology protein 35 (MDM35, YKL053C-A, O60200); Mitochondrial distribution and morphology protein 10 (MDM10, YAL010C, P18409); Maintenance of mitochondrial morphology protein 1 (MMM1, YLL006W, P41800); Mitochondrial distribution and morphology protein 34 (MDM34, YGL219C, P53083); Phosphatidate cytidylyltransferase, mitochondrial (TAM41, YGR046W, P53230); Protein UPS1, mitochondrial (UPS1, YLR193C, Q05776); Lysophosphatidic acid:oleoyl-CoA acyltransferase 1 (LOA1, YPR139C, Q06508); Mitochondrial distribution and morphology protein 12 (MDM12, YOL009C, Q92328)

Metabolites
Coenzyme A; Glycerol 3-phosphate; Pyrophosphate; LPA(16:0/0:0); Cytidine triphosphate; Palmityl-CoA; Dihydroxyacetone phosphate; Cytidine monophosphate; NADPH; NADP; hexadec-2-enoyl-CoA; palmitoyl-CoA; hydron; water; phosphate; PA(16:0/16:1(9Z)); CL(14:1(9Z)/14:1(11Z)/20:0/22:1(11Z)); 1-MLCL(0:0/16:0/16:0/16:0); 2-MLCL(16:0/16:0/16:0/0:0); CDP-DG(14:1(9Z)/14:1(11Z)); CDP-DG(16:0/16:0); PA(14:1(9Z)/14:1(11Z)); PGP(16:0/16:0); PG(16:0/16:0); Glycerone phosphate